Cardiolipin Biosynthesis CL(i-13:0/a-25:0/a-25:0/i-15:0)[rac] (SMP0427472)

Organism: Mus musculus
Category: Metabolite Pathway / Metabolic

Summary:
Cardiolipin (CL) is an important component of the inner mitochondrial membrane where it constitutes about 20% of the total lipid composition. It is essential for the optimal function of numerous enzymes that are involved in mitochondrial energy metabolism (Wikipedia). Cardiolipin biosynthesis occurs mainly in the mitochondria, but there also exists an alternative synthesis route for CDP-diacylglycerol that takes place in the endoplasmic reticulum. This second route may supplement this pathway. All membrane-localized enzymes are coloured dark green in the image. First, dihydroxyacetone phosphate (or glycerone phosphate) from glycolysis is used by the cytosolic enzyme glycerol-3-phosphate dehydrogenase [NAD(+)] to synthesize sn-glycerol 3-phosphate. Second, the mitochondrial outer membrane enzyme glycerol-3-phosphate acyltransferase esterifies an acyl-group to the sn-1 position of sn-glycerol 3-phosphate to form 1-acyl-sn-glycerol 3-phosphate (lysophosphatidic acid or LPA). Third, the enzyme 1-acyl-sn-glycerol-3-phosphate acyltransferase converts LPA into phosphatidic acid (PA or 1,2-diacyl-sn-glycerol 3-phosphate) by esterifying an acyl-group to the sn-2 position of the glycerol backbone. PA is then transferred to the inner mitochondrial membrane to continue cardiolipin synthesis. Fourth, magnesium-dependent phosphatidate cytidylyltransferase catalyzes the conversion of PA into CDP-diacylglycerol. Fifth, CDP-diacylglycerol--glycerol-3-phosphate 3-phosphatidyltransferase synthesizes phosphatidylglycerophosphate (PGP). Sixth, phosphatidylglycerophosphatase and protein-tyrosine phosphatase dephosphorylates PGP to form phosphatidylglycerol (PG). Last, cardiolipin synthase catalyzes the synthesis of cardiolipin by transferring a phosphatidyl group from a second CDP-diacylglycerol to PG. It requires a divalent metal cation cofactor.

References:
PMID 3027100, PMID 3755721, PMID 3015943, PMID 1721057, PMID 16682971, PMID 16141072